purine deoxyribonucleosides degradation II in an organism or community that the file does not name
Subsystem of 376_genome (pavan-kumar-s/community_modelling), a genome-scale metabolic model of an organism or community that the file does not name. It holds 13 reactions and 2 genes.

reaction | equation | compartment | EC | gene rule | PMID
rxn01137_c0: Adenosine aminohydrolase | H+ + H2O + Adenosine => NH3 + Inosine | cytosol | 3.5.4.4 | NODE_2_707954_707145 | -
rxn01358_c0: inosine:phosphate alpha-D-ribosyltransferase | Phosphate + Inosine <=> Ribose 1-phosphate + HYXN | cytosol | 2.4.2.1 | NODE_9_164761_164033 | -
rxn01985_c0: Deoxyinosine:orthophosphate ribosyltransferase | Phosphate + Deoxyinosine <=> HYXN + deoxyribose-1-phosphate | cytosol | 2.4.2.1 | NODE_9_164761_164033 | -
rxn01446_c0: Deoxyguanosine:orthophosphate ribosyltransferase | Phosphate + Deoxyguanosine <=> Guanine + deoxyribose-1-phosphate | cytosol | 2.4.2.1 | NODE_9_164761_164033 | -
rxn01548_c0: guanosine:phosphate alpha-D-ribosyltransferase | Phosphate + Guanosine <=> Ribose 1-phosphate + Guanine | cytosol | 2.4.2.1 | NODE_9_164761_164033 | -
rxn01138_c0: Adenosine:phosphate alpha-D-ribosyltransferase | Phosphate + Adenosine <=> Adenine + Ribose 1-phosphate | cytosol | 2.4.2.1 | NODE_9_164761_164033 | -
rxn01859_c0: Deoxyadenosine:orthophosphate ribosyltransferase | Phosphate + Deoxyadenosine <=> Adenine + deoxyribose-1-phosphate | cytosol | 2.4.2.1 | NODE_9_164761_164033 | -
rxn01799_c0: deoxyuridine:orthophosphate 2-deoxy-D-ribosyltransferase | Phosphate + Deoxyuridine <=> Uracil + deoxyribose-1-phosphate | cytosol | 2.4.2.1 | NODE_9_164761_164033 | -
rxn01684_c0: purine-nucleoside:phosphate ribosyltransferase | Phosphate + Nebularine <=> Ribose 1-phosphate + Purine | cytosol | 2.4.2.1 | NODE_9_164761_164033 | -
rxn01646_c0: N-Ribosylnicotinamide:orthophosphate ribosyltransferase | Phosphate + N-Ribosylnicotinamide => H+ + Ribose 1-phosphate + Nicotinamide | cytosol | 2.4.2.1 | NODE_9_164761_164033 | -
rxn01647_c0: Nicotinate D-ribonucleoside:orthophosphate ribosyltransferase | Phosphate + Nicotinate D-ribonucleoside => H+ + Ribose 1-phosphate + Niacin | cytosol | 2.4.2.1 | NODE_9_164761_164033 | -
rxn01649_c0: Xanthosine:orthophosphate ribosyltransferase | Phosphate + Xanthosine => Ribose 1-phosphate + XAN | cytosol | 2.4.2.1 | NODE_9_164761_164033 | -
rxn01858_c0: Deoxyadenosine aminohydrolase | H+ + H2O + Deoxyadenosine => NH3 + Deoxyinosine | cytosol | 3.5.4.4 | NODE_2_707954_707145 | -